Path2Models BMID000000141408: Phenylalanine metabolism
Organism: Thioalkalimicrobium cyclicum (strain DSM 14477 / JCM 11371 / ALM1)
7 reactions and 6 genes.
The model assigns no subsystems; reactions are grouped by the KEGG pathway of their KEGG reaction, so a group may be only a fragment of its pathway. Arrows are two-way because the pipeline did not curate directions.

1. 4-hydroxy-2-oxopentanoate pyruvate-lyase (acetaldehyde-forming) (MNXR2997_i), EC 4.1.3.39
   pyruvate + acetaldehyde ⇌ 4-hydroxy-2-oxopentanoate  (intracellular)
   Genes: Thicy_0923

2. L-Phenylalanine:2-oxoglutarate aminotransferase (MNXR32168_i), EC 2.6.1.1, 2.6.1.24, 2.6.1.42, 2.6.1.5, 2.6.1.57, 2.6.1.58, 2.6.1.60, 2.6.1.7, 2.6.1.9
   2-oxoglutarate + L-phenylalanine ⇌ keto-phenylpyruvate + L-glutamate  (intracellular)
   Genes: Thicy_0480 or Thicy_0817 or Thicy_1437

3. D-Phenylalanine:2-oxoglutarate aminotransferase (MNXR14849_i), EC 2.6.1.21
   2-oxoglutarate + D-phenylalanine zwitterion ⇌ keto-phenylpyruvate + D-glutamate  (intracellular)
   Genes: Thicy_1257

4. L-phenylalanine:NAD+ oxidoreductase (deaminating) (MNXR7121_i), EC 1.4.1.20, 1.4.1.9
   H2O + NAD(+) + L-phenylalanine ⇌ H(+) + NADH(2-) + NH4(+) + keto-phenylpyruvate  (intracellular)
   Genes: Thicy_0480 or Thicy_0817 or Thicy_1437

5. L-Phenylalanine:oxygen oxidoreductase (deaminating) (MNXR10200_i), EC 1.4.3.2
   H2O + dioxygen + L-phenylalanine ⇌ NH4(+) + keto-phenylpyruvate + hydrogen peroxide  (intracellular)
   Genes: Thicy_0480 or Thicy_0817 or Thicy_1437

6. L-phenylalanine:pyruvate aminotransferase (MNXR8072_i), EC 2.6.1.58
   pyruvate + L-phenylalanine ⇌ keto-phenylpyruvate + L-alanine zwitterion  (intracellular)
   Genes: Thicy_0480 or Thicy_0817 or Thicy_1437

7. L-Phenylalanine:oxygen 2-oxidoreductase (decarboxylating) (MNXR59176_i), EC 1.11.1.21, 1.11.1.7
   dioxygen + L-phenylalanine ⇌ CO(2) + 2-phenylacetamide  (intracellular)
   Genes: Thicy_0354